One subsystem of AGORA 1.03 Serratia marcescens Db11, a genome-scale metabolic model of Serratia marcescens Db11: 13 reactions and 13 genes.

1. adenylsuccinate lyase, EC 4.3.2.2
   N6-(1,2-Dicarboxyethyl)-AMP <-> AMP + Fumarate  (cytosol)
   Genes: 615.1.peg.174

2. adenylosuccinate lyase, EC 4.3.2.2
   (S)-2-[5-Amino-1-(5-phospho-D-ribosyl)imidazole-4-carboxamido]succinate <-> 5-Amino-1-(5-Phospho-D-ribosyl)imidazole-4-carboxamide + Fumarate  (cytosol)
   Genes: 615.1.peg.174

3. Phosphoribosylaminoimidazolecarboxamide Formyltransferase, EC 2.1.2.3
   10-Formyltetrahydrofolate + 5-Amino-1-(5-Phospho-D-ribosyl)imidazole-4-carboxamide <-> 5-Formamido-1-(5-phospho-D-ribosyl)imidazole-4-carboxamide + 5,6,7,8-Tetrahydrofolate  (cytosol)
   Genes: 615.1.peg.3449

4. IMP Cyclohydrolase, EC 2.1.2.3, 3.5.4.10
   Water + IMP <-> 5-Formamido-1-(5-phospho-D-ribosyl)imidazole-4-carboxamide  (cytosol)
   Genes: 615.1.peg.3449

5. Glutamine Phosphoribosyldiphosphate Amidotransferase, EC 2.4.2.14
   L-glutamine + Water + 5-Phospho-alpha-D-ribose 1-diphosphate -> L-glutamate(1-) + Diphosphate + 5-Phospho-beta-D-ribosylamine  (cytosol)
   Genes: 615.1.peg.3128

6. phosphoribosylglycinamide synthetase
   ATP + Glycine + 5-Phospho-beta-D-ribosylamine -> ADP + N1-(5-Phospho-D-ribosyl)glycinamide + proton + hydrogenphosphate  (cytosol)
   Genes: 615.1.peg.3450

7. phosphoribosylglycinamide formyltransferase, irreversible
   10-Formyltetrahydrofolate + N1-(5-Phospho-D-ribosyl)glycinamide -> N2-Formyl-N1-(5-phospho-D-ribosyl)glycinamide + proton + 5,6,7,8-Tetrahydrofolate  (cytosol)
   Genes: 615.1.peg.1080 or 615.1.peg.2876

8. Phosphoribosylformylglycinamidine Synthase, EC 6.3.5.3
   ATP + N2-Formyl-N1-(5-phospho-D-ribosyl)glycinamide + L-glutamine + Water -> ADP + 2-(Formamido)-N1-(5-phospho-D-ribosyl)acetamidine + L-glutamate(1-) + proton + hydrogenphosphate  (cytosol)
   Genes: 615.1.peg.2736

9. phosphoribosylaminoimidazole synthase, EC 6.3.3.1
   ATP + 2-(Formamido)-N1-(5-phospho-D-ribosyl)acetamidine -> ADP + 5-amino-1-(5-phospho-D-ribosyl)imidazole + 2 proton + hydrogenphosphate  (cytosol)
   Genes: 615.1.peg.2877

10. Phosphoribosylaminoimidazole carboxylase
   5-amino-1-(5-phospho-D-ribosyl)imidazole + ATP + Bicarbonate -> 5-amino-1-(5-phospho-D-ribosyl)imidazole-4-carboxylate + ADP + proton + hydrogenphosphate  (cytosol)
   Genes: 615.1.peg.5380 or 615.1.peg.5381

11. phosphoribosylaminoimidazolesuccinocarboxamide synthase, EC 6.3.2.6
   5-amino-1-(5-phospho-D-ribosyl)imidazole-4-carboxylate + L-aspartate(1-) + ATP -> (S)-2-[5-Amino-1-(5-phospho-D-ribosyl)imidazole-4-carboxamido]succinate + ADP + proton + hydrogenphosphate  (cytosol)
   Genes: 615.1.peg.2912

12. GAR transformylase-T, EC 2.1.2, 2.1.2.-
   ATP + Formate + N1-(5-Phospho-D-ribosyl)glycinamide -> ADP + N2-Formyl-N1-(5-phospho-D-ribosyl)glycinamide + proton + hydrogenphosphate  (cytosol)
   Genes: g.245248.CDS.2275

13. Insosine Kinase, EC 2.7.1.73
   ATP + Inosine -> ADP + proton + IMP  (cytosol)
   Genes: g.245248.CDS.562

Subsystem: Purine synthesis